ecModel_batch (SysBioChalmers/EnzymeConstrained_humanModels): Vitamin E metabolism (part 1 of 4)
Organism: Homo sapiens
467 reactions and 54 genes.

reaction | equation | compartment | EC | gene rule | PMID
HMR_6447 | 13-carboxy-gamma-tocotrienol + ATP + CoA + 3 H+ + H2O + NAD+ + O2 => 11-carboxy-gamma-tocotrienol + AMP + H2O2 + NADH + PPi + propanoyl-CoA | mitochondria | - | - | -
(arm) | 11-carboxy-gamma-tocotrienol + ATP + CoA + H+ + H2O + NAD+ + O2 => pmet_HMR_6448 | mitochondria | - | ACAA1 or HSD17B10 or HADHA or ACOX3 or ACOT7 or ACOT8 or DECR1 or ACOT2 or ECHS1 or SLC27A1 or HSD17B4 or BAAT or HADHB or HADH or SLC27A2 or SLC27A3 or AASDH or ACOX1 or ACSF2 or SLC27A4 or ACAA2 or ECI1 or ACSF3 or ACOT4 or ACOT1 or ECI2 or AMACR or DECR2 | -
(No1) | 1.8769e-05 prot_P09110 [extracellular] + pmet_HMR_6448 [mitochondria] => 9-carboxy-gamma-tocotrienol [mitochondria] + acetyl-CoA [mitochondria] + AMP [mitochondria] + H2O2 [mitochondria] + NADH [mitochondria] + PPi [mitochondria] | several | - | ACAA1 | -
(arm) | 9-carboxy-gamma-tocotrienol + ATP + CoA + 3 H+ + H2O + NAD+ + O2 => pmet_HMR_6450 | mitochondria | - | ACAA1 or HSD17B10 or HADHA or ACOX3 or ACOT7 or ACOT8 or ACOT2 or ECHS1 or SLC27A1 or HSD17B4 or BAAT or HADHB or HADH or SLC27A2 or SLC27A3 or AASDH or ACOX1 or ACSF2 or SLC27A4 or ACAA2 or ACSF3 or ACOT4 or ACOT1 or AMACR | -
(No1) | 1.8769e-05 prot_P09110 [extracellular] + pmet_HMR_6450 [mitochondria] => 7-carboxy-gamma-tocotrienol [mitochondria] + AMP [mitochondria] + H2O2 [mitochondria] + NADH [mitochondria] + PPi [mitochondria] + propanoyl-CoA [mitochondria] | several | - | ACAA1 | -
(arm) | 7-carboxy-gamma-tocotrienol + ATP + CoA + 3 H+ + H2O + NAD+ + O2 => pmet_HMR_6451 | mitochondria | - | ACAA1 or HSD17B10 or HADHA or ACOX3 or ACOT7 or ACOT8 or DECR1 or ACOT2 or ECHS1 or SLC27A1 or HSD17B4 or BAAT or HADHB or HADH or SLC27A2 or SLC27A3 or AASDH or ACOX1 or ACSF2 or SLC27A4 or ACAA2 or ECI1 or ACSF3 or ACOT4 or ACOT1 or ECI2 or AMACR or DECR2 | -
(No1) | 1.8769e-05 prot_P09110 [extracellular] + pmet_HMR_6451 [mitochondria] => 5-carboxy-gamma-chromanol [mitochondria] + acetyl-CoA [mitochondria] + AMP [mitochondria] + H2O2 [mitochondria] + NADH [mitochondria] + PPi [mitochondria] | several | - | ACAA1 | -
(arm) | 5-carboxy-gamma-chromanol + ATP + CoA + H+ + H2O + NAD+ + O2 => pmet_HMR_6453 | mitochondria | - | ACAA1 or HSD17B10 or HADHA or ACOX3 or ACOT7 or ACOT8 or ACOT2 or ECHS1 or SLC27A1 or HSD17B4 or BAAT or HADHB or HADH or SLC27A2 or SLC27A3 or AASDH or ACOX1 or ACSF2 or SLC27A4 or ACAA2 or ACSF3 or ACOT4 or ACOT1 or AMACR | -
(No1) | 1.8769e-05 prot_P09110 [extracellular] + pmet_HMR_6453 [mitochondria] => AMP [mitochondria] + gamma-carboxyethyl-hydroxychroman [mitochondria] + H2O2 [mitochondria] + NADH [mitochondria] + PPi [mitochondria] + propanoyl-CoA [mitochondria] | several | - | ACAA1 | -
(No2) | 1.5288e-07 prot_Q99714 [extracellular] + pmet_HMR_6453 [mitochondria] => AMP [mitochondria] + gamma-carboxyethyl-hydroxychroman [mitochondria] + H2O2 [mitochondria] + NADH [mitochondria] + PPi [mitochondria] + propanoyl-CoA [mitochondria] | several | - | HSD17B10 | -
(No3) | 2.3837e-06 prot_P40939 [extracellular] + pmet_HMR_6453 [mitochondria] => AMP [mitochondria] + gamma-carboxyethyl-hydroxychroman [mitochondria] + H2O2 [mitochondria] + NADH [mitochondria] + PPi [mitochondria] + propanoyl-CoA [mitochondria] | several | - | HADHA | -
(No4) | 12.8601 prot_O15254 [extracellular] + pmet_HMR_6453 [mitochondria] => AMP [mitochondria] + gamma-carboxyethyl-hydroxychroman [mitochondria] + H2O2 [mitochondria] + NADH [mitochondria] + PPi [mitochondria] + propanoyl-CoA [mitochondria] | several | - | ACOX3 | -
(No5) | 8.4175e-07 prot_O00154 [extracellular] + pmet_HMR_6453 [mitochondria] => AMP [mitochondria] + gamma-carboxyethyl-hydroxychroman [mitochondria] + H2O2 [mitochondria] + NADH [mitochondria] + PPi [mitochondria] + propanoyl-CoA [mitochondria] | several | - | ACOT7 | -
(No6) | 1.5964e-07 prot_O14734 [extracellular] + pmet_HMR_6453 [mitochondria] => AMP [mitochondria] + gamma-carboxyethyl-hydroxychroman [mitochondria] + H2O2 [mitochondria] + NADH [mitochondria] + PPi [mitochondria] + propanoyl-CoA [mitochondria] | several | - | ACOT8 | -
(No7) | 8.4175e-07 prot_P49753 [extracellular] + pmet_HMR_6453 [mitochondria] => AMP [mitochondria] + gamma-carboxyethyl-hydroxychroman [mitochondria] + H2O2 [mitochondria] + NADH [mitochondria] + PPi [mitochondria] + propanoyl-CoA [mitochondria] | several | - | ACOT2 | -
(No8) | 4.9017e-08 prot_P30084 [extracellular] + pmet_HMR_6453 [mitochondria] => AMP [mitochondria] + gamma-carboxyethyl-hydroxychroman [mitochondria] + H2O2 [mitochondria] + NADH [mitochondria] + PPi [mitochondria] + propanoyl-CoA [mitochondria] | several | - | ECHS1 | -
(No9) | 4.6296e-05 prot_Q6PCB7 [extracellular] + pmet_HMR_6453 [mitochondria] => AMP [mitochondria] + gamma-carboxyethyl-hydroxychroman [mitochondria] + H2O2 [mitochondria] + NADH [mitochondria] + PPi [mitochondria] + propanoyl-CoA [mitochondria] | several | - | SLC27A1 | -
(No10) | 1.4172e-06 prot_P51659 [extracellular] + pmet_HMR_6453 [mitochondria] => AMP [mitochondria] + gamma-carboxyethyl-hydroxychroman [mitochondria] + H2O2 [mitochondria] + NADH [mitochondria] + PPi [mitochondria] + propanoyl-CoA [mitochondria] | several | - | HSD17B4 | -
(No11) | 8.4175e-07 prot_Q14032 [extracellular] + pmet_HMR_6453 [mitochondria] => AMP [mitochondria] + gamma-carboxyethyl-hydroxychroman [mitochondria] + H2O2 [mitochondria] + NADH [mitochondria] + PPi [mitochondria] + propanoyl-CoA [mitochondria] | several | - | BAAT | -
(No12) | 1.8769e-05 prot_P55084 [extracellular] + pmet_HMR_6453 [mitochondria] => AMP [mitochondria] + gamma-carboxyethyl-hydroxychroman [mitochondria] + H2O2 [mitochondria] + NADH [mitochondria] + PPi [mitochondria] + propanoyl-CoA [mitochondria] | several | - | HADHB | -
(No13) | 1.5288e-07 prot_Q16836 [extracellular] + pmet_HMR_6453 [mitochondria] => AMP [mitochondria] + gamma-carboxyethyl-hydroxychroman [mitochondria] + H2O2 [mitochondria] + NADH [mitochondria] + PPi [mitochondria] + propanoyl-CoA [mitochondria] | several | - | HADH | -
(No14) | 0.0095785 prot_O14975 [extracellular] + pmet_HMR_6453 [mitochondria] => AMP [mitochondria] + gamma-carboxyethyl-hydroxychroman [mitochondria] + H2O2 [mitochondria] + NADH [mitochondria] + PPi [mitochondria] + propanoyl-CoA [mitochondria] | several | - | SLC27A2 | -
(No15) | 4.6296e-05 prot_Q5K4L6 [extracellular] + pmet_HMR_6453 [mitochondria] => AMP [mitochondria] + gamma-carboxyethyl-hydroxychroman [mitochondria] + H2O2 [mitochondria] + NADH [mitochondria] + PPi [mitochondria] + propanoyl-CoA [mitochondria] | several | - | SLC27A3 | -
(No16) | 4.6296e-05 prot_Q4L235 [extracellular] + pmet_HMR_6453 [mitochondria] => AMP [mitochondria] + gamma-carboxyethyl-hydroxychroman [mitochondria] + H2O2 [mitochondria] + NADH [mitochondria] + PPi [mitochondria] + propanoyl-CoA [mitochondria] | several | - | AASDH | -
(No17) | 12.8601 prot_Q15067 [extracellular] + pmet_HMR_6453 [mitochondria] => AMP [mitochondria] + gamma-carboxyethyl-hydroxychroman [mitochondria] + H2O2 [mitochondria] + NADH [mitochondria] + PPi [mitochondria] + propanoyl-CoA [mitochondria] | several | - | ACOX1 | -
(No18) | 4.6296e-05 prot_Q96CM8 [extracellular] + pmet_HMR_6453 [mitochondria] => AMP [mitochondria] + gamma-carboxyethyl-hydroxychroman [mitochondria] + H2O2 [mitochondria] + NADH [mitochondria] + PPi [mitochondria] + propanoyl-CoA [mitochondria] | several | - | ACSF2 | -
(No19) | 4.6296e-05 prot_Q6P1M0 [extracellular] + pmet_HMR_6453 [mitochondria] => AMP [mitochondria] + gamma-carboxyethyl-hydroxychroman [mitochondria] + H2O2 [mitochondria] + NADH [mitochondria] + PPi [mitochondria] + propanoyl-CoA [mitochondria] | several | - | SLC27A4 | -
(No20) | 1.8769e-05 prot_P42765 [extracellular] + pmet_HMR_6453 [mitochondria] => AMP [mitochondria] + gamma-carboxyethyl-hydroxychroman [mitochondria] + H2O2 [mitochondria] + NADH [mitochondria] + PPi [mitochondria] + propanoyl-CoA [mitochondria] | several | - | ACAA2 | -
(No21) | 4.6296e-05 prot_Q4G176 [extracellular] + pmet_HMR_6453 [mitochondria] => AMP [mitochondria] + gamma-carboxyethyl-hydroxychroman [mitochondria] + H2O2 [mitochondria] + NADH [mitochondria] + PPi [mitochondria] + propanoyl-CoA [mitochondria] | several | - | ACSF3 | -
(No22) | 8.4175e-07 prot_Q8N9L9 [extracellular] + pmet_HMR_6453 [mitochondria] => AMP [mitochondria] + gamma-carboxyethyl-hydroxychroman [mitochondria] + H2O2 [mitochondria] + NADH [mitochondria] + PPi [mitochondria] + propanoyl-CoA [mitochondria] | several | - | ACOT4 | -
(No23) | 8.4175e-07 prot_Q86TX2 [extracellular] + pmet_HMR_6453 [mitochondria] => AMP [mitochondria] + gamma-carboxyethyl-hydroxychroman [mitochondria] + H2O2 [mitochondria] + NADH [mitochondria] + PPi [mitochondria] + propanoyl-CoA [mitochondria] | several | - | ACOT1 | -
(No24) | 4.5612e-06 prot_Q9UHK6 [extracellular] + pmet_HMR_6453 [mitochondria] => AMP [mitochondria] + gamma-carboxyethyl-hydroxychroman [mitochondria] + H2O2 [mitochondria] + NADH [mitochondria] + PPi [mitochondria] + propanoyl-CoA [mitochondria] | several | - | AMACR | -
(No2) | 1.5288e-07 prot_Q99714 [extracellular] + pmet_HMR_6451 [mitochondria] => 5-carboxy-gamma-chromanol [mitochondria] + acetyl-CoA [mitochondria] + AMP [mitochondria] + H2O2 [mitochondria] + NADH [mitochondria] + PPi [mitochondria] | several | - | HSD17B10 | -
(No3) | 2.3837e-06 prot_P40939 [extracellular] + pmet_HMR_6451 [mitochondria] => 5-carboxy-gamma-chromanol [mitochondria] + acetyl-CoA [mitochondria] + AMP [mitochondria] + H2O2 [mitochondria] + NADH [mitochondria] + PPi [mitochondria] | several | - | HADHA | -
(No4) | 12.8601 prot_O15254 [extracellular] + pmet_HMR_6451 [mitochondria] => 5-carboxy-gamma-chromanol [mitochondria] + acetyl-CoA [mitochondria] + AMP [mitochondria] + H2O2 [mitochondria] + NADH [mitochondria] + PPi [mitochondria] | several | - | ACOX3 | -
(No5) | 8.4175e-07 prot_O00154 [extracellular] + pmet_HMR_6451 [mitochondria] => 5-carboxy-gamma-chromanol [mitochondria] + acetyl-CoA [mitochondria] + AMP [mitochondria] + H2O2 [mitochondria] + NADH [mitochondria] + PPi [mitochondria] | several | - | ACOT7 | -
(No6) | 1.5964e-07 prot_O14734 [extracellular] + pmet_HMR_6451 [mitochondria] => 5-carboxy-gamma-chromanol [mitochondria] + acetyl-CoA [mitochondria] + AMP [mitochondria] + H2O2 [mitochondria] + NADH [mitochondria] + PPi [mitochondria] | several | - | ACOT8 | -
(No7) | 6.4094e-05 prot_Q16698 [extracellular] + pmet_HMR_6451 [mitochondria] => 5-carboxy-gamma-chromanol [mitochondria] + acetyl-CoA [mitochondria] + AMP [mitochondria] + H2O2 [mitochondria] + NADH [mitochondria] + PPi [mitochondria] | several | - | DECR1 | -
(No8) | 8.4175e-07 prot_P49753 [extracellular] + pmet_HMR_6451 [mitochondria] => 5-carboxy-gamma-chromanol [mitochondria] + acetyl-CoA [mitochondria] + AMP [mitochondria] + H2O2 [mitochondria] + NADH [mitochondria] + PPi [mitochondria] | several | - | ACOT2 | -
(No9) | 4.9017e-08 prot_P30084 [extracellular] + pmet_HMR_6451 [mitochondria] => 5-carboxy-gamma-chromanol [mitochondria] + acetyl-CoA [mitochondria] + AMP [mitochondria] + H2O2 [mitochondria] + NADH [mitochondria] + PPi [mitochondria] | several | - | ECHS1 | -
(No10) | 4.6296e-05 prot_Q6PCB7 [extracellular] + pmet_HMR_6451 [mitochondria] => 5-carboxy-gamma-chromanol [mitochondria] + acetyl-CoA [mitochondria] + AMP [mitochondria] + H2O2 [mitochondria] + NADH [mitochondria] + PPi [mitochondria] | several | - | SLC27A1 | -
(No11) | 1.4172e-06 prot_P51659 [extracellular] + pmet_HMR_6451 [mitochondria] => 5-carboxy-gamma-chromanol [mitochondria] + acetyl-CoA [mitochondria] + AMP [mitochondria] + H2O2 [mitochondria] + NADH [mitochondria] + PPi [mitochondria] | several | - | HSD17B4 | -
(No12) | 8.4175e-07 prot_Q14032 [extracellular] + pmet_HMR_6451 [mitochondria] => 5-carboxy-gamma-chromanol [mitochondria] + acetyl-CoA [mitochondria] + AMP [mitochondria] + H2O2 [mitochondria] + NADH [mitochondria] + PPi [mitochondria] | several | - | BAAT | -
(No13) | 1.8769e-05 prot_P55084 [extracellular] + pmet_HMR_6451 [mitochondria] => 5-carboxy-gamma-chromanol [mitochondria] + acetyl-CoA [mitochondria] + AMP [mitochondria] + H2O2 [mitochondria] + NADH [mitochondria] + PPi [mitochondria] | several | - | HADHB | -
(No14) | 1.5288e-07 prot_Q16836 [extracellular] + pmet_HMR_6451 [mitochondria] => 5-carboxy-gamma-chromanol [mitochondria] + acetyl-CoA [mitochondria] + AMP [mitochondria] + H2O2 [mitochondria] + NADH [mitochondria] + PPi [mitochondria] | several | - | HADH | -
(No15) | 0.0095785 prot_O14975 [extracellular] + pmet_HMR_6451 [mitochondria] => 5-carboxy-gamma-chromanol [mitochondria] + acetyl-CoA [mitochondria] + AMP [mitochondria] + H2O2 [mitochondria] + NADH [mitochondria] + PPi [mitochondria] | several | - | SLC27A2 | -
(No16) | 4.6296e-05 prot_Q5K4L6 [extracellular] + pmet_HMR_6451 [mitochondria] => 5-carboxy-gamma-chromanol [mitochondria] + acetyl-CoA [mitochondria] + AMP [mitochondria] + H2O2 [mitochondria] + NADH [mitochondria] + PPi [mitochondria] | several | - | SLC27A3 | -
(No17) | 4.6296e-05 prot_Q4L235 [extracellular] + pmet_HMR_6451 [mitochondria] => 5-carboxy-gamma-chromanol [mitochondria] + acetyl-CoA [mitochondria] + AMP [mitochondria] + H2O2 [mitochondria] + NADH [mitochondria] + PPi [mitochondria] | several | - | AASDH | -
(No18) | 12.8601 prot_Q15067 [extracellular] + pmet_HMR_6451 [mitochondria] => 5-carboxy-gamma-chromanol [mitochondria] + acetyl-CoA [mitochondria] + AMP [mitochondria] + H2O2 [mitochondria] + NADH [mitochondria] + PPi [mitochondria] | several | - | ACOX1 | -
(No19) | 4.6296e-05 prot_Q96CM8 [extracellular] + pmet_HMR_6451 [mitochondria] => 5-carboxy-gamma-chromanol [mitochondria] + acetyl-CoA [mitochondria] + AMP [mitochondria] + H2O2 [mitochondria] + NADH [mitochondria] + PPi [mitochondria] | several | - | ACSF2 | -
(No20) | 4.6296e-05 prot_Q6P1M0 [extracellular] + pmet_HMR_6451 [mitochondria] => 5-carboxy-gamma-chromanol [mitochondria] + acetyl-CoA [mitochondria] + AMP [mitochondria] + H2O2 [mitochondria] + NADH [mitochondria] + PPi [mitochondria] | several | - | SLC27A4 | -
(No21) | 1.8769e-05 prot_P42765 [extracellular] + pmet_HMR_6451 [mitochondria] => 5-carboxy-gamma-chromanol [mitochondria] + acetyl-CoA [mitochondria] + AMP [mitochondria] + H2O2 [mitochondria] + NADH [mitochondria] + PPi [mitochondria] | several | - | ACAA2 | -
(No22) | 1.0175e-05 prot_P42126 [extracellular] + pmet_HMR_6451 [mitochondria] => 5-carboxy-gamma-chromanol [mitochondria] + acetyl-CoA [mitochondria] + AMP [mitochondria] + H2O2 [mitochondria] + NADH [mitochondria] + PPi [mitochondria] | several | - | ECI1 | -
(No23) | 4.6296e-05 prot_Q4G176 [extracellular] + pmet_HMR_6451 [mitochondria] => 5-carboxy-gamma-chromanol [mitochondria] + acetyl-CoA [mitochondria] + AMP [mitochondria] + H2O2 [mitochondria] + NADH [mitochondria] + PPi [mitochondria] | several | - | ACSF3 | -
(No24) | 8.4175e-07 prot_Q8N9L9 [extracellular] + pmet_HMR_6451 [mitochondria] => 5-carboxy-gamma-chromanol [mitochondria] + acetyl-CoA [mitochondria] + AMP [mitochondria] + H2O2 [mitochondria] + NADH [mitochondria] + PPi [mitochondria] | several | - | ACOT4 | -
(No25) | 8.4175e-07 prot_Q86TX2 [extracellular] + pmet_HMR_6451 [mitochondria] => 5-carboxy-gamma-chromanol [mitochondria] + acetyl-CoA [mitochondria] + AMP [mitochondria] + H2O2 [mitochondria] + NADH [mitochondria] + PPi [mitochondria] | several | - | ACOT1 | -
(No26) | 1.0175e-05 prot_O75521 [extracellular] + pmet_HMR_6451 [mitochondria] => 5-carboxy-gamma-chromanol [mitochondria] + acetyl-CoA [mitochondria] + AMP [mitochondria] + H2O2 [mitochondria] + NADH [mitochondria] + PPi [mitochondria] | several | - | ECI2 | -
(No27) | 4.5612e-06 prot_Q9UHK6 [extracellular] + pmet_HMR_6451 [mitochondria] => 5-carboxy-gamma-chromanol [mitochondria] + acetyl-CoA [mitochondria] + AMP [mitochondria] + H2O2 [mitochondria] + NADH [mitochondria] + PPi [mitochondria] | several | - | AMACR | -
(No28) | 6.4094e-05 prot_Q9NUI1 [extracellular] + pmet_HMR_6451 [mitochondria] => 5-carboxy-gamma-chromanol [mitochondria] + acetyl-CoA [mitochondria] + AMP [mitochondria] + H2O2 [mitochondria] + NADH [mitochondria] + PPi [mitochondria] | several | - | DECR2 | -
(No2) | 1.5288e-07 prot_Q99714 [extracellular] + pmet_HMR_6450 [mitochondria] => 7-carboxy-gamma-tocotrienol [mitochondria] + AMP [mitochondria] + H2O2 [mitochondria] + NADH [mitochondria] + PPi [mitochondria] + propanoyl-CoA [mitochondria] | several | - | HSD17B10 | -
(No3) | 2.3837e-06 prot_P40939 [extracellular] + pmet_HMR_6450 [mitochondria] => 7-carboxy-gamma-tocotrienol [mitochondria] + AMP [mitochondria] + H2O2 [mitochondria] + NADH [mitochondria] + PPi [mitochondria] + propanoyl-CoA [mitochondria] | several | - | HADHA | -
(No4) | 12.8601 prot_O15254 [extracellular] + pmet_HMR_6450 [mitochondria] => 7-carboxy-gamma-tocotrienol [mitochondria] + AMP [mitochondria] + H2O2 [mitochondria] + NADH [mitochondria] + PPi [mitochondria] + propanoyl-CoA [mitochondria] | several | - | ACOX3 | -
(No5) | 8.4175e-07 prot_O00154 [extracellular] + pmet_HMR_6450 [mitochondria] => 7-carboxy-gamma-tocotrienol [mitochondria] + AMP [mitochondria] + H2O2 [mitochondria] + NADH [mitochondria] + PPi [mitochondria] + propanoyl-CoA [mitochondria] | several | - | ACOT7 | -
(No6) | 1.5964e-07 prot_O14734 [extracellular] + pmet_HMR_6450 [mitochondria] => 7-carboxy-gamma-tocotrienol [mitochondria] + AMP [mitochondria] + H2O2 [mitochondria] + NADH [mitochondria] + PPi [mitochondria] + propanoyl-CoA [mitochondria] | several | - | ACOT8 | -
(No7) | 8.4175e-07 prot_P49753 [extracellular] + pmet_HMR_6450 [mitochondria] => 7-carboxy-gamma-tocotrienol [mitochondria] + AMP [mitochondria] + H2O2 [mitochondria] + NADH [mitochondria] + PPi [mitochondria] + propanoyl-CoA [mitochondria] | several | - | ACOT2 | -
(No8) | 4.9017e-08 prot_P30084 [extracellular] + pmet_HMR_6450 [mitochondria] => 7-carboxy-gamma-tocotrienol [mitochondria] + AMP [mitochondria] + H2O2 [mitochondria] + NADH [mitochondria] + PPi [mitochondria] + propanoyl-CoA [mitochondria] | several | - | ECHS1 | -
(No9) | 4.6296e-05 prot_Q6PCB7 [extracellular] + pmet_HMR_6450 [mitochondria] => 7-carboxy-gamma-tocotrienol [mitochondria] + AMP [mitochondria] + H2O2 [mitochondria] + NADH [mitochondria] + PPi [mitochondria] + propanoyl-CoA [mitochondria] | several | - | SLC27A1 | -
(No10) | 1.4172e-06 prot_P51659 [extracellular] + pmet_HMR_6450 [mitochondria] => 7-carboxy-gamma-tocotrienol [mitochondria] + AMP [mitochondria] + H2O2 [mitochondria] + NADH [mitochondria] + PPi [mitochondria] + propanoyl-CoA [mitochondria] | several | - | HSD17B4 | -
(No11) | 8.4175e-07 prot_Q14032 [extracellular] + pmet_HMR_6450 [mitochondria] => 7-carboxy-gamma-tocotrienol [mitochondria] + AMP [mitochondria] + H2O2 [mitochondria] + NADH [mitochondria] + PPi [mitochondria] + propanoyl-CoA [mitochondria] | several | - | BAAT | -
(No12) | 1.8769e-05 prot_P55084 [extracellular] + pmet_HMR_6450 [mitochondria] => 7-carboxy-gamma-tocotrienol [mitochondria] + AMP [mitochondria] + H2O2 [mitochondria] + NADH [mitochondria] + PPi [mitochondria] + propanoyl-CoA [mitochondria] | several | - | HADHB | -
(No13) | 1.5288e-07 prot_Q16836 [extracellular] + pmet_HMR_6450 [mitochondria] => 7-carboxy-gamma-tocotrienol [mitochondria] + AMP [mitochondria] + H2O2 [mitochondria] + NADH [mitochondria] + PPi [mitochondria] + propanoyl-CoA [mitochondria] | several | - | HADH | -
(No14) | 0.0095785 prot_O14975 [extracellular] + pmet_HMR_6450 [mitochondria] => 7-carboxy-gamma-tocotrienol [mitochondria] + AMP [mitochondria] + H2O2 [mitochondria] + NADH [mitochondria] + PPi [mitochondria] + propanoyl-CoA [mitochondria] | several | - | SLC27A2 | -
(No15) | 4.6296e-05 prot_Q5K4L6 [extracellular] + pmet_HMR_6450 [mitochondria] => 7-carboxy-gamma-tocotrienol [mitochondria] + AMP [mitochondria] + H2O2 [mitochondria] + NADH [mitochondria] + PPi [mitochondria] + propanoyl-CoA [mitochondria] | several | - | SLC27A3 | -
(No16) | 4.6296e-05 prot_Q4L235 [extracellular] + pmet_HMR_6450 [mitochondria] => 7-carboxy-gamma-tocotrienol [mitochondria] + AMP [mitochondria] + H2O2 [mitochondria] + NADH [mitochondria] + PPi [mitochondria] + propanoyl-CoA [mitochondria] | several | - | AASDH | -
(No17) | 12.8601 prot_Q15067 [extracellular] + pmet_HMR_6450 [mitochondria] => 7-carboxy-gamma-tocotrienol [mitochondria] + AMP [mitochondria] + H2O2 [mitochondria] + NADH [mitochondria] + PPi [mitochondria] + propanoyl-CoA [mitochondria] | several | - | ACOX1 | -
(No18) | 4.6296e-05 prot_Q96CM8 [extracellular] + pmet_HMR_6450 [mitochondria] => 7-carboxy-gamma-tocotrienol [mitochondria] + AMP [mitochondria] + H2O2 [mitochondria] + NADH [mitochondria] + PPi [mitochondria] + propanoyl-CoA [mitochondria] | several | - | ACSF2 | -
(No19) | 4.6296e-05 prot_Q6P1M0 [extracellular] + pmet_HMR_6450 [mitochondria] => 7-carboxy-gamma-tocotrienol [mitochondria] + AMP [mitochondria] + H2O2 [mitochondria] + NADH [mitochondria] + PPi [mitochondria] + propanoyl-CoA [mitochondria] | several | - | SLC27A4 | -
(No20) | 1.8769e-05 prot_P42765 [extracellular] + pmet_HMR_6450 [mitochondria] => 7-carboxy-gamma-tocotrienol [mitochondria] + AMP [mitochondria] + H2O2 [mitochondria] + NADH [mitochondria] + PPi [mitochondria] + propanoyl-CoA [mitochondria] | several | - | ACAA2 | -
(No21) | 4.6296e-05 prot_Q4G176 [extracellular] + pmet_HMR_6450 [mitochondria] => 7-carboxy-gamma-tocotrienol [mitochondria] + AMP [mitochondria] + H2O2 [mitochondria] + NADH [mitochondria] + PPi [mitochondria] + propanoyl-CoA [mitochondria] | several | - | ACSF3 | -
(No22) | 8.4175e-07 prot_Q8N9L9 [extracellular] + pmet_HMR_6450 [mitochondria] => 7-carboxy-gamma-tocotrienol [mitochondria] + AMP [mitochondria] + H2O2 [mitochondria] + NADH [mitochondria] + PPi [mitochondria] + propanoyl-CoA [mitochondria] | several | - | ACOT4 | -
(No23) | 8.4175e-07 prot_Q86TX2 [extracellular] + pmet_HMR_6450 [mitochondria] => 7-carboxy-gamma-tocotrienol [mitochondria] + AMP [mitochondria] + H2O2 [mitochondria] + NADH [mitochondria] + PPi [mitochondria] + propanoyl-CoA [mitochondria] | several | - | ACOT1 | -
(No24) | 4.5612e-06 prot_Q9UHK6 [extracellular] + pmet_HMR_6450 [mitochondria] => 7-carboxy-gamma-tocotrienol [mitochondria] + AMP [mitochondria] + H2O2 [mitochondria] + NADH [mitochondria] + PPi [mitochondria] + propanoyl-CoA [mitochondria] | several | - | AMACR | -
(No2) | 1.5288e-07 prot_Q99714 [extracellular] + pmet_HMR_6448 [mitochondria] => 9-carboxy-gamma-tocotrienol [mitochondria] + acetyl-CoA [mitochondria] + AMP [mitochondria] + H2O2 [mitochondria] + NADH [mitochondria] + PPi [mitochondria] | several | - | HSD17B10 | -
(No3) | 2.3837e-06 prot_P40939 [extracellular] + pmet_HMR_6448 [mitochondria] => 9-carboxy-gamma-tocotrienol [mitochondria] + acetyl-CoA [mitochondria] + AMP [mitochondria] + H2O2 [mitochondria] + NADH [mitochondria] + PPi [mitochondria] | several | - | HADHA | -
(No4) | 12.8601 prot_O15254 [extracellular] + pmet_HMR_6448 [mitochondria] => 9-carboxy-gamma-tocotrienol [mitochondria] + acetyl-CoA [mitochondria] + AMP [mitochondria] + H2O2 [mitochondria] + NADH [mitochondria] + PPi [mitochondria] | several | - | ACOX3 | -
(No5) | 8.4175e-07 prot_O00154 [extracellular] + pmet_HMR_6448 [mitochondria] => 9-carboxy-gamma-tocotrienol [mitochondria] + acetyl-CoA [mitochondria] + AMP [mitochondria] + H2O2 [mitochondria] + NADH [mitochondria] + PPi [mitochondria] | several | - | ACOT7 | -
(No6) | 1.5964e-07 prot_O14734 [extracellular] + pmet_HMR_6448 [mitochondria] => 9-carboxy-gamma-tocotrienol [mitochondria] + acetyl-CoA [mitochondria] + AMP [mitochondria] + H2O2 [mitochondria] + NADH [mitochondria] + PPi [mitochondria] | several | - | ACOT8 | -
(No7) | 6.4094e-05 prot_Q16698 [extracellular] + pmet_HMR_6448 [mitochondria] => 9-carboxy-gamma-tocotrienol [mitochondria] + acetyl-CoA [mitochondria] + AMP [mitochondria] + H2O2 [mitochondria] + NADH [mitochondria] + PPi [mitochondria] | several | - | DECR1 | -
(No8) | 8.4175e-07 prot_P49753 [extracellular] + pmet_HMR_6448 [mitochondria] => 9-carboxy-gamma-tocotrienol [mitochondria] + acetyl-CoA [mitochondria] + AMP [mitochondria] + H2O2 [mitochondria] + NADH [mitochondria] + PPi [mitochondria] | several | - | ACOT2 | -
(No9) | 4.9017e-08 prot_P30084 [extracellular] + pmet_HMR_6448 [mitochondria] => 9-carboxy-gamma-tocotrienol [mitochondria] + acetyl-CoA [mitochondria] + AMP [mitochondria] + H2O2 [mitochondria] + NADH [mitochondria] + PPi [mitochondria] | several | - | ECHS1 | -
(No10) | 4.6296e-05 prot_Q6PCB7 [extracellular] + pmet_HMR_6448 [mitochondria] => 9-carboxy-gamma-tocotrienol [mitochondria] + acetyl-CoA [mitochondria] + AMP [mitochondria] + H2O2 [mitochondria] + NADH [mitochondria] + PPi [mitochondria] | several | - | SLC27A1 | -
(No11) | 1.4172e-06 prot_P51659 [extracellular] + pmet_HMR_6448 [mitochondria] => 9-carboxy-gamma-tocotrienol [mitochondria] + acetyl-CoA [mitochondria] + AMP [mitochondria] + H2O2 [mitochondria] + NADH [mitochondria] + PPi [mitochondria] | several | - | HSD17B4 | -
(No12) | 8.4175e-07 prot_Q14032 [extracellular] + pmet_HMR_6448 [mitochondria] => 9-carboxy-gamma-tocotrienol [mitochondria] + acetyl-CoA [mitochondria] + AMP [mitochondria] + H2O2 [mitochondria] + NADH [mitochondria] + PPi [mitochondria] | several | - | BAAT | -
(No13) | 1.8769e-05 prot_P55084 [extracellular] + pmet_HMR_6448 [mitochondria] => 9-carboxy-gamma-tocotrienol [mitochondria] + acetyl-CoA [mitochondria] + AMP [mitochondria] + H2O2 [mitochondria] + NADH [mitochondria] + PPi [mitochondria] | several | - | HADHB | -
(No14) | 1.5288e-07 prot_Q16836 [extracellular] + pmet_HMR_6448 [mitochondria] => 9-carboxy-gamma-tocotrienol [mitochondria] + acetyl-CoA [mitochondria] + AMP [mitochondria] + H2O2 [mitochondria] + NADH [mitochondria] + PPi [mitochondria] | several | - | HADH | -
(No15) | 0.0095785 prot_O14975 [extracellular] + pmet_HMR_6448 [mitochondria] => 9-carboxy-gamma-tocotrienol [mitochondria] + acetyl-CoA [mitochondria] + AMP [mitochondria] + H2O2 [mitochondria] + NADH [mitochondria] + PPi [mitochondria] | several | - | SLC27A2 | -
(No16) | 4.6296e-05 prot_Q5K4L6 [extracellular] + pmet_HMR_6448 [mitochondria] => 9-carboxy-gamma-tocotrienol [mitochondria] + acetyl-CoA [mitochondria] + AMP [mitochondria] + H2O2 [mitochondria] + NADH [mitochondria] + PPi [mitochondria] | several | - | SLC27A3 | -
(No17) | 4.6296e-05 prot_Q4L235 [extracellular] + pmet_HMR_6448 [mitochondria] => 9-carboxy-gamma-tocotrienol [mitochondria] + acetyl-CoA [mitochondria] + AMP [mitochondria] + H2O2 [mitochondria] + NADH [mitochondria] + PPi [mitochondria] | several | - | AASDH | -
(No18) | 12.8601 prot_Q15067 [extracellular] + pmet_HMR_6448 [mitochondria] => 9-carboxy-gamma-tocotrienol [mitochondria] + acetyl-CoA [mitochondria] + AMP [mitochondria] + H2O2 [mitochondria] + NADH [mitochondria] + PPi [mitochondria] | several | - | ACOX1 | -
(No19) | 4.6296e-05 prot_Q96CM8 [extracellular] + pmet_HMR_6448 [mitochondria] => 9-carboxy-gamma-tocotrienol [mitochondria] + acetyl-CoA [mitochondria] + AMP [mitochondria] + H2O2 [mitochondria] + NADH [mitochondria] + PPi [mitochondria] | several | - | ACSF2 | -
(No20) | 4.6296e-05 prot_Q6P1M0 [extracellular] + pmet_HMR_6448 [mitochondria] => 9-carboxy-gamma-tocotrienol [mitochondria] + acetyl-CoA [mitochondria] + AMP [mitochondria] + H2O2 [mitochondria] + NADH [mitochondria] + PPi [mitochondria] | several | - | SLC27A4 | -
(No21) | 1.8769e-05 prot_P42765 [extracellular] + pmet_HMR_6448 [mitochondria] => 9-carboxy-gamma-tocotrienol [mitochondria] + acetyl-CoA [mitochondria] + AMP [mitochondria] + H2O2 [mitochondria] + NADH [mitochondria] + PPi [mitochondria] | several | - | ACAA2 | -
(No22) | 1.0175e-05 prot_P42126 [extracellular] + pmet_HMR_6448 [mitochondria] => 9-carboxy-gamma-tocotrienol [mitochondria] + acetyl-CoA [mitochondria] + AMP [mitochondria] + H2O2 [mitochondria] + NADH [mitochondria] + PPi [mitochondria] | several | - | ECI1 | -
(No23) | 4.6296e-05 prot_Q4G176 [extracellular] + pmet_HMR_6448 [mitochondria] => 9-carboxy-gamma-tocotrienol [mitochondria] + acetyl-CoA [mitochondria] + AMP [mitochondria] + H2O2 [mitochondria] + NADH [mitochondria] + PPi [mitochondria] | several | - | ACSF3 | -
(No24) | 8.4175e-07 prot_Q8N9L9 [extracellular] + pmet_HMR_6448 [mitochondria] => 9-carboxy-gamma-tocotrienol [mitochondria] + acetyl-CoA [mitochondria] + AMP [mitochondria] + H2O2 [mitochondria] + NADH [mitochondria] + PPi [mitochondria] | several | - | ACOT4 | -
(No25) | 8.4175e-07 prot_Q86TX2 [extracellular] + pmet_HMR_6448 [mitochondria] => 9-carboxy-gamma-tocotrienol [mitochondria] + acetyl-CoA [mitochondria] + AMP [mitochondria] + H2O2 [mitochondria] + NADH [mitochondria] + PPi [mitochondria] | several | - | ACOT1 | -
(No26) | 1.0175e-05 prot_O75521 [extracellular] + pmet_HMR_6448 [mitochondria] => 9-carboxy-gamma-tocotrienol [mitochondria] + acetyl-CoA [mitochondria] + AMP [mitochondria] + H2O2 [mitochondria] + NADH [mitochondria] + PPi [mitochondria] | several | - | ECI2 | -